Pathway: Fluorobenzoate degradation - Rhodococcus aetherivorans PSBB011
KEGG pathway raet00364
Organism: Rhodococcus aetherivorans PSBB011
The steps and any description are KEGG's general ones. This genome's genes are matched to them by orthology.
Only part of this genome's gene assignments is listed here.
Class: Metabolism > Xenobiotics biodegradation and metabolism

Reactions:
  2-Fluorobenzoate => 2-Fluorocyclohexadiene-cis,cis-1,2-diol-1-carboxylate. 2-Fluorobenzoate + NADH + H+ + Oxygen <=> 2-Fluorocyclohexadiene-cis,cis-1,2-diol-1-carboxylate + NAD+ (R08100, EC 1.14.12.10). Catalysed by benzoate/toluate 1,2-dioxygenase subunit beta: benB (JQ505_05535).
  2-Fluorobenzoate => 6-Fluorocyclohexadiene-cis,cis-1,2-diol-1-carboxylate. 2-Fluorobenzoate + NADH + H+ + Oxygen <=> 6-Fluorocyclohexadiene-cis,cis-1,2-diol-1-carboxylate + NAD+ (R08101, EC 1.14.12.10). Catalysed by benzoate/toluate 1,2-dioxygenase subunit beta: benB.
  3-Fluorocatechol => 2-Fluoro-cis,cis-muconate. 3-Fluorocatechol + Oxygen <=> 2-Fluoro-cis,cis-muconate (R08114, EC 1.13.11.1). Catalysed by catechol 1,2-dioxygenase: catA (JQ505_10465).
  4-Fluorocatechol => 3-Fluoro-cis,cis-muconate. 4-Fluorocatechol + Oxygen <=> 3-Fluoro-cis,cis-muconate (R08115, EC 1.13.11.1). Catalysed by catechol 1,2-dioxygenase: catA.
  3-Fluorobenzoate => 3-Fluorocyclohexadiene-cis,cis-1,2-diol-1-carboxylate. 3-Fluorobenzoate + NADH + Oxygen + H+ <=> 3-Fluorocyclohexadiene-cis,cis-1,2-diol-1-carboxylate + NAD+ (R08108, EC 1.14.12.10). Catalysed by benzoate/toluate 1,2-dioxygenase subunit beta: benB.
  3-Fluorobenzoate => 5-Fluorocyclohexadiene-cis,cis-1,2-diol-1-carboxylate. 3-Fluorobenzoate + NADH + H+ + Oxygen <=> 5-Fluorocyclohexadiene-cis,cis-1,2-diol-1-carboxylate + NAD+ (R08109, EC 1.14.12.10). Catalysed by benzoate/toluate 1,2-dioxygenase subunit beta: benB.
  4-Fluorobenzoate => 4-Fluorocyclohexadiene-cis,cis-1,2-diol-1-carboxylate. 4-Fluorobenzoate + NADH + H+ + Oxygen <=> 4-Fluorocyclohexadiene-cis,cis-1,2-diol-1-carboxylate + NAD+ (R08110, EC 1.14.12.10). Catalysed by benzoate/toluate 1,2-dioxygenase subunit beta: benB.
